One subsystem of 82135.84 (emmamglass/bacterialvaginosis_interactions), a genome-scale metabolic model of Fannyhessea vaginae: 6 reactions and 9 genes.
The model file names no subsystems; reactions are grouped by the subsystem or pathway that their identifiers have in BiGG, VMH, KEGG or MetaCyc, so a group may be only a fragment of its pathway.
Gene identifiers with a prefix, such as hahe:ENC22_11455, appear to be sequence matches in KEGG and can belong to other species.

1. Glyoxalase Ii, EC 3.1.2.6
   (R)-S-Lactoylglutathione + H2O ⇌ GSH + H+ + D-Lactate  (cytosol)
   Genes: hahe:ENC22_11455 or ols:Olsu_0737

2. D-Lactate Dehydrogenase, EC 1.1.1.28
   NAD + D-Lactate ⇌ NADH + Pyruvate + H+  (cytosol)
   Genes: ols:Olsu_0550

3. Ppdk, EC 2.7.9.1
   ATP + Phosphate + Pyruvate → PPi + AMP + Phosphoenolpyruvate + 2 H+  (cytosol)
   Genes: olo:ADJ70_12835

4. NTP:pyruvate O2-phosphotransferase, EC 2.7.1.40
   NTP + Pyruvate ⇌ NDP + Phosphoenolpyruvate + H+  (cytosol)
   Genes: ols:Olsu_0549

5. Phosphoenolpyruvate Carboxylase, EC 4.1.1.31
   H2O + CO2 + Phosphoenolpyruvate ⇌ Phosphate + Oxaloacetate + H+  (cytosol)
   Genes: ols:Olsu_1361

6. Pyruvate Formate Lyase, EC 2.3.1.54
   CoA + Pyruvate ⇌ Formate + Acetyl-CoA  (cytosol)
   Genes: apv:Apar_0655 or smut:SMUGS5_02130 or apv:Apar_0656

Genes: olo:ADJ70_12835, apv:Apar_0655, smut:SMUGS5_02130, apv:Apar_0656, ols:Olsu_0549, ols:Olsu_1361, ols:Olsu_0550, hahe:ENC22_11455, ols:Olsu_0737

Subsystem: Pyruvate metabolism